2-deoxy-D-ribose degradation I in an organism or community that the file does not name
Subsystem of SGB_006 (petemeng/metagenomics-best-practices), a genome-scale metabolic model of an organism or community that the file does not name. It holds 4 reactions and 2 genes.

1. butanal:NAD+ oxidoreductase (CoA-acylating) (rxn00869_c0), EC 1.2.1.10
   NAD + CoA + Butanal <=> H+ + NADH + Butyryl-CoA  (cytosol)
   Genes: SGB_006__k141_11288_1

2. Deoxyribokinase (rxn01987_c0), EC 2.7.1.15
   ATP + Thyminose => H+ + ADP + deoxyribose-5-phosphate  (cytosol)

3. 2-deoxy-D-ribose-5-phosphate acetaldehyde-lyase (D-glyceraldehyde-3-phosphate-forming) (rxn00784_c0), EC 4.1.2.4
   deoxyribose-5-phosphate <=> Acetaldehyde + Glyceraldehyde3-phosphate  (cytosol)
   Genes: SGB_006__k141_27611_7

4. acetaldehyde:NAD+ oxidoreductase (CoA-acetylating) (rxn00171_c0), EC 1.2.1.10
   NAD + CoA + Acetaldehyde <=> H+ + NADH + Acetyl-CoA  (cytosol)
   Genes: SGB_006__k141_11288_1

Genes: SGB_006__k141_11288_1, SGB_006__k141_27611_7